One subsystem of 43771.9 (emmamglass/PATHGENN), a genome-scale metabolic model of Corynebacterium urealyticum: 8 reactions and 10 genes.
The model file names no subsystems; reactions are grouped by the subsystem or pathway that their identifiers have in BiGG, VMH, KEGG or MetaCyc, so a group may be only a fragment of its pathway.
The model names genes by KEGG entries, such as peo:AS203_10030. These are probably homologs, not this organism's own genes.

- UDP-N-acetylmuramoyl-L-alanyl-D-glutamyl-L-lysine + ATP + Ala-Ala <-> UDP-N-acetylmuramoyl-L-alanyl-D-glutamyl-L-lysyl-D-alanyl-D-alanine + ADP + Phosphate + H+ in the cytosol. Udp-N-Acetylmuramoyl-L-Alanyl-D-Glutamyl-L-Lysine:Alanyl-D-Alanine Ligase (Adp-Forming) (EC 6.3.2.10), encoded by peo:AS203_10030 or net:Neut_0908 or cur:cu1209 or hmo:HM1_1592.
- Bactoprenyl diphosphate + H2O -> Phosphate + 2 H+ + Undecaprenylphosphate in the cytosol. Undecaprenyl-diphosphate phosphohydrolase (EC 3.6.1.27), encoded by csx:CSING_06310 or csr:Cspa_c19180 or cur:cu1031.
- UDPMurAc(oyl-L-Ala-D-gamma-Glu-L-Lys-D-Ala-D-Ala) + Undecaprenylphosphate <-> MurAc(oyl-L-Ala-D-gamma-Glu-L-Lys-D-Ala-D-Ala)-diphospho- undecaprenol + UMP in the cytosol. Udpmurac(Oyl-L-Ala-D-Gamma-Glu-L-Lys-D-Ala-D-Ala):Undecaprenyl-Phosphate Phospho-N-Acetylmuramoyl-Pentapeptide-Transferase (EC 2.7.8.13), encoded by cur:cu1208.
- Undecaprenylphosphate + UDP-N-acetylmuramoyl-L-alanyl-D-glutamyl-6-carboxy-L-lysyl-D-alanyl- D-alanine <-> UMP + Undecaprenyl-diphospho-N-acetylmuramoyl-L-alanyl-D-glutamyl-meso-2-6-diaminopimeloyl-D-alanyl-D-alanine in the cytosol. Udp-N-Acetylmuramoyl-L-Alanyl-Gamma-D-Glutamyl-Meso-2,6-Diaminopimeloyl-D-Alanyl-D-Alanine:Undecaprenyl-Phosphate Phospho-N-Acetylmuramoyl-Pentapeptide-Transferase (EC 2.7.8.13), encoded by cur:cu1208.
- Undecaprenyl-diphospho-N-acetylmuramoyl-L-alanyl-D-glutamyl-meso-2-6-diaminopimeloyl-D-alanyl-D-alanine + UDP-N-acetylglucosamine <-> Undecaprenyl-diphospho-N-acetylmuramoyl--N-acetylglucosamine-L-ala-D-glu-meso-2-6-diaminopimeloyl-D-ala-D-ala + UDP in the cytosol. Udp-N-Acetyl-D-Glucosamine:Undecaprenyl-Diphospho-N-Acetylmuramoyl-L-Alanyl-Gamma-D-Glutamyl-Meso-2,6-Diaminopimeloyl-D-Alanyl-D-Alanine 4-Beta-N-Acetylglucosaminlytransferase (EC 2.4.1.227), encoded by cur:cu1205 or lxy:O159_16300.
- MurAc(oyl-L-Ala-D-gamma-Glu-L-Lys-D-Ala-D-Ala)-diphospho- undecaprenol + UDP-N-acetylglucosamine <-> Undecaprenyl-diphospho-N-acetylmuramoyl-(N-acetylglucosamine)-L-alanyl-gamma-D-glutamyl-L-lysyl-D-alanyl-D-alanine + UDP in the cytosol. Udp-N-Acetyl-D-Glucosamine:N-Acetyl-Alpha-D-Muramyl(Oyl-L-Ala-Gamma-D-Glu-L-Lys-D-Ala-D-Ala)-Diphosphoundecaprenol 4-Beta-N-Acetylglucosaminlytransferase (EC 2.4.1.227), encoded by cur:cu1205 or lxy:O159_16300.
- ATP + L-Lysine + UDP-N-acetylmuramoyl-L-alanyl-D-glutamate -> UDP-N-acetylmuramoyl-L-alanyl-gamma-D-glutamyl-L-lysine + ADP + Phosphate + H+ in the cytosol. UDP-N-acetylmuramoyl-L-alanyl-D-glutamate:L-lysine ligase (EC 6.3.2.7), no gene assigned.
- ATP + Ala-Ala + UDP-N-acetylmuramoyl-L-alanyl-gamma-D-glutamyl-L-lysine -> UDPMurAc(oyl-L-Ala-D-gamma-Glu-L-Lys-D-Ala-D-Ala) + ADP + Phosphate + H+ in the cytosol. UDP-N-acetylmuramoyl-L-alanyl-D-glutamyl-L-lysine:alanyl-D-alanine (EC 6.3.2.10), no gene assigned.

Genes: cur:cu1205, lxy:O159_16300, peo:AS203_10030, net:Neut_0908, cur:cu1209, hmo:HM1_1592, cur:cu1208, csx:CSING_06310, csr:Cspa_c19180, cur:cu1031

Subsystem: Peptidoglycan biosynthesis